glutathione-mediated detoxification I in Enterococcus faecalis
Subsystem of KB1 (AGStecher/OMM12-Resource), a genome-scale metabolic model of Enterococcus faecalis. It holds 7 reactions and 2 genes.

- H2O + L-Cysteine -> H+ + Pyruvate + NH3 + H2S in the cytosol. L-Cysteine hydrogen-sulfide-lyase (deaminating; pyruvate-forming) (EC 4.4.1.1, 4.2.1.15), encoded by QQR12972_1 or QQR13350_1.
- H2O + L-Cystine <-> Pyruvate + NH3 + Thiocysteine in the cytosol. L-Cystine L-Cysteine-lyase (deaminating) (EC 4.4.1.1, 4.2.1.15), encoded by QQR12972_1 or QQR13350_1.
- H2O + Cystathionine -> Pyruvate + NH3 + Homocysteine in the cytosol. Cystathionine L-homocysteine-lyase (deaminating) (EC 4.4.1.13, 4.4.1.6, 4.4.1.8), encoded by QQR12972_1 or QQR13350_1.
- H2O + Selenocystathionine -> Pyruvate + NH3 + Selenohomocysteine in the cytosol. Selenocystathionine L-homocysteine-lyase (deaminating) (EC 4.4.1.13, 4.4.1.6, 4.4.1.8), encoded by QQR12972_1 or QQR13350_1.
- H2O + H+ + S-Alkyl-L-cysteine -> Pyruvate + NH3 + Alkyl thiol in the cytosol. S-Alkyl-L-cysteine alkylthiol-lyase (deaminating) (EC 4.4.1.13, 4.4.1.6, 4.4.1.8), encoded by QQR12972_1 or QQR13350_1.
- H2O + H+ + S-Aryl-L-cysteine -> Pyruvate + NH3 + RSH in the cytosol. RS-CH2-CH(NH3+)COO- thiol-lyase (deaminating) (EC 4.4.1.13, 4.4.1.6, 4.4.1.8), encoded by QQR12972_1 or QQR13350_1.
- H2O + (2R)-2-azaniumyl-4-{[(2R)-2-azaniumyl-2-carboxylatoethyl]sulfanyl}butanoate -> Pyruvate + NH3 + Homocysteine in the cytosol. L-cystathionine L-homocysteine-lyase (deaminating; pyruvate-forming) (EC 4.4.1.13, 4.4.1.6, 4.4.1.8), encoded by QQR12972_1 or QQR13350_1.